Thiamine metabolism in Streptococcus agalactiae GB00887
Subsystem of AGORA2 Streptococcus agalactiae GB00887, a genome-scale metabolic model of Streptococcus agalactiae GB00887, version 2.01. It holds 10 reactions and 18 genes.

- Adenylyl-[ThiS protein] + S-sulfanylcysteine-[IscS protein] + NADPH <-> AMP + HS-[IscS protein] + NADP+ + Thiocarboxy-[ThiS protein] in the cytosol. tRNA uracil 4-sulfurtransferase, encoded by 1154936.3.1706_21.peg.
- ATP + L-cysteine + 1-deoxy-D-xylulose 5-phosphate + L-tyrosine -> 4-Hydroxy-benzyl alcohol + 4-Methyl-5-(2-phosphoethyl)-thiazole + L-alanine + AMP + CO2 + H2O + H+ + Diphosphate in the cytosol. thiazole phosphate synthesis, encoded by unknown genes and (SAG0345_RS115300 or WP_000639602.1 or WP_000638895.1 or WP_000863499.1 or WP_000173346.1) and unknown genes.
- 2-Methyl-4-amino-5-hydroxymethylpyrimidine diphosphate + 4-Methyl-5-(2-phosphoethyl)-thiazole + H+ -> Diphosphate + Thiamin monophosphate in the cytosol. thiamine-phosphate diphosphorylase (EC 2.5.1.3), encoded by SAG0345_RS118025.
- ATP + Thiamin monophosphate -> ADP + Thiamine diphosphate in the cytosol. thiamine-phosphate kinase (EC 2.7.4.16), encoded by WP_000241520.1 or SAG0345_RS120215.
- 2-Methyl-4-amino-5-hydroxymethylpyrimidine diphosphate + 4-Methyl-5-[2-(phosphonooxy)ethyl]-1,3-thiazole-2-carboxylate + 2 H+ <-> CO2 + Diphosphate + Thiamin monophosphate in the cytosol. Thiamine-phosphate diphosphorylase, encoded by 1154936.3.480_5.peg.
- ATP + Thiamin -> AMP + H+ + Thiamine diphosphate in the cytosol. Thiamin Pyrophosphokinase (Ec 2.7.6.2), encoded by SAG0345_RS119210.
- H2O + Thiamin -> 4-Amino-5-hydroxymethyl-2-methylpyrimidine + 4-Methyl-5-(2-hydroxyethyl)-thiazole + H+ in the cytosol. thiaminase (EC 3.5.99.2), encoded by SAG0345_RS0110385 or (SAG0345_RS118215 or WP_001263956.1).
- 4-Amino-5-hydroxymethyl-2-methylpyrimidine + ATP -> 4-Amino-2-methyl-5-phosphomethylpyrimidine + ADP + H+ in the cytosol. hydroxymethylpyrimidine kinase (ATP) (EC 2.7.1.49), encoded by SAG0345_RS118035.
- 4-Amino-2-methyl-5-phosphomethylpyrimidine + ATP -> 2-Methyl-4-amino-5-hydroxymethylpyrimidine diphosphate + ADP in the cytosol. phosphomethylpyrimidine kinase (EC 2.7.4.7), encoded by 1154936.3.478_18.peg.
- 4-Methyl-5-(2-hydroxyethyl)-thiazole + ATP -> 4-Methyl-5-(2-phosphoethyl)-thiazole + ADP + H+ in the cytosol. hydroxyethylthiazole kinase (EC 2.7.1.50), encoded by SAG0345_RS118030 or WP_000280427.1.